# De Novo Triacylglycerol Biosynthesis TG(22:2(13Z,16Z)/22:0/18:4(6Z,9Z,12Z,15Z)) (SMP0138111)

Organism: Mus musculus
Category: Metabolite Pathway / Metabolic

## Reactions among these elements
1. Dihydroxyacetone phosphate + NADH => Glycerol 3-phosphate + NAD; catalysed by Glycerol-3-phosphate dehydrogenase [NAD(+)], cytoplasmic (Gpd1)
2. Docosadienoyl-CoA + Glycerol 3-phosphate => Coenzyme A + LysoPA(22:2(13Z,16Z)/0:0); catalysed by Glycerol-3-phosphate acyltransferase (Gpam)
3. LysoPA(22:2(13Z,16Z)/0:0) + Docosanoyl-CoA => Coenzyme A + PA(22:2(13Z,16Z)/22:0); catalysed by 1-Acyl-sn-glycerol-3-phosphate acyltransferase
4. PA(22:2(13Z,16Z)/22:0) + Water => DG(22:2(13Z,16Z)/22:0/0:0) + Phosphate; catalysed by Phosphatidate phosphatase
5. DG(22:2(13Z,16Z)/22:0/0:0) + Stearidonoyl-CoA => TG(22:2(13Z,16Z)/22:0/18:4(6Z,9Z,12Z,15Z)) + Coenzyme A; catalysed by Diacylglycerol O-acyltransferase

## Proteins
Glycerol-3-phosphate dehydrogenase [NAD(+)], cytoplasmic (Gpd1, P13707); Glycerol-3-phosphate dehydrogenase [NAD(+)], cytoplasmic (Gpd1, Q5DTS5); Glycerol-3-phosphate acyltransferase; 1-acyl-sn-glycerol-3-phosphate acyltransferase

## Genes in the diagram
Gpam, Agpat1, Lpin1, Dgat1

## Metabolites
Coenzyme A; DG(22:2(13Z,16Z)/22:0/0:0); Dihydroxyacetone phosphate; Docosadienoyl-CoA; Docosanoyl-CoA; Glycerol 3-phosphate; Hydrogen Ion; LysoPA(22:2(13Z,16Z)/0:0); NAD; NADH; PA(22:2(13Z,16Z)/22:0); Phosphate; Stearidonoyl-CoA; TG(22:2(13Z,16Z)/22:0/18:4(6Z,9Z,12Z,15Z)); Water

## Summary
A triglyceride (TG, triacylglycerol, TAG, or triacylglyceride) is an ester derived from glycerol and three fatty acids. Triglycerides are the main constituents of body fat in humans and other animals, as well as vegetable fat. They are also present in the blood to enable the bidirectional transference of adipose fat and blood glucose from the liver, and are a major component of human skin oils. (Wikipedia) De novo biosynthesis of triglycerides is also known as the phosphatidic acid pathway, and it is mainly associated with the liver and adipose tissue. All membrane-localized enzymes are coloured dark green in the image. First, dihydroxyacetone phosphate (or glycerone phosphate) from glycolysis is used by the cytosolic enzyme glycerol-3-phosphate dehydrogenase [NAD(+)] to synthesize sn-glycerol 3-phosphate. Second, the mitochondrial outer membrane enzyme glycerol-3-phosphate acyltransferase esterifies an acyl-group to the sn-1 position of sn-glycerol 3-phosphate to form 1-acyl-sn-glycerol 3-phosphate (lysophosphatidic acid or LPA). The next three steps are localized to the endoplasmic reticulum membrane. The enzyme 1-acyl-sn-glycerol-3-phosphate acyltransferase converts LPA into phosphatidic acid (1,2-diacyl-sn-glycerol 3-phosphate) by esterifying an acyl-group to the sn-2 position of the glycerol backbone. Next, magnesium-dependent phosphatidate phosphatase catalyzes the conversion of phosphatidic acid into diacylglycerol. Last, the enzyme diacylglycerol O-acyltransferase synthesizes triacylglycerol from diacylglycerol and a fatty acyl-CoA.

## References
PMID 3027100, PMID 3755721, PMID 3015943, PMID 1721057, PMID 16682971, PMID 16141072, PMID 9299423, PMID 14656967, PMID 15367102, PMID 11792863, PMID 11138012, PMID 9789033